Pathway: Biosynthesis of cofactors - Deinococcus deserti (part 2 of 2)
KEGG pathway ddr01240
Organism: Deinococcus deserti (Prokaryotes > Bacteria > Deinococcota > Deinococcus)
Projected from a reference pathway through KEGG orthologs, so not all of it need apply to this organism.

## Heme biosynthesis, bacteria, glutamyl-tRNA => coproporphyrin III => heme (module M00926, partly present)
5. Hydroxymethylbilane => Uroporphyrinogen III. Reaction R03165 (Deide_18180, hemD), as in step 6 of module M00121.
6. Uroporphyrinogen III => Coproporphyrinogen III. Reaction R03197 (hemE), as in step 7 of module M00121.
7. Coproporphyrinogen III => Coproporphyrin III. Coproporphyrinogen III + 3 Oxygen <=> Coproporphyrin III + 3 Hydrogen peroxide (R04178, EC 1.3.3.15). Catalysed by protoporphyrinogen/coproporphyrinogen III oxidase: hemY.
8. Coproporphyrin III => Fe-coproporphyrin III. Fe-coproporphyrin III + 2 H+ <=> Coproporphyrin III + Fe2+ (R11329, EC 4.99.1.9). Catalysed by protoporphyrin/coproporphyrin ferrochelatase: hemH.
9. Fe-coproporphyrin III => Heme. Reaction R11522. No gene is listed for this step.

## Tetrahydrofolate biosynthesis, mediated by ribA and trpF, GTP => THF (module M00840, partly present)
1. GTP => 2,5-Diamino-6-(5-phospho-D-ribosylamino)pyrimidin-4(3H)-one. Reaction R00425 (ribAB), as in step 1 of module M00125.
2. 2,5-Diamino-6-(5-phospho-D-ribosylamino)pyrimidin-4(3H)-one => Dihydroneopterin phosphate. Reaction R11072. No gene is listed for this step.
3. Dihydroneopterin phosphate => 7,8-Dihydroneopterin. Reaction R04621. No gene is listed for this step.
4. 7,8-Dihydroneopterin => 6-(Hydroxymethyl)-7,8-dihydropterin. 7,8-Dihydroneopterin <=> Glycolaldehyde + 6-(Hydroxymethyl)-7,8-dihydropterin (R03504, EC 4.1.2.25). Catalysed by 7,8-dihydroneopterin aldolase/epimerase/oxygenase: Deide_03050.
5. 6-(Hydroxymethyl)-7,8-dihydropterin => 6-Hydroxymethyl-7,8-dihydropterin diphosphate. ATP + 6-(Hydroxymethyl)-7,8-dihydropterin <=> AMP + 6-Hydroxymethyl-7,8-dihydropterin diphosphate (R03503, EC 2.7.6.3). Catalysed by 2-amino-4-hydroxy-6-hydroxymethyldihydropteridine diphosphokinase: Deide_03051.
6. From the product of step 4: 6-(Hydroxymethyl)-7,8-dihydropterin => Dihydropteroate. 6-(Hydroxymethyl)-7,8-dihydropterin + 4-Aminobenzoate <=> Dihydropteroate + H2O (R03066, EC 2.5.1.15). Catalysed by dihydropteroate synthase: folP (Deide_03040).
7. From the product of step 5: 6-Hydroxymethyl-7,8-dihydropterin diphosphate => Dihydropteroate. 6-Hydroxymethyl-7,8-dihydropterin diphosphate + 4-Aminobenzoate <=> Diphosphate + Dihydropteroate (R03067, EC 2.5.1.15). Catalysed by dihydropteroate synthase: folP.
8. Dihydropteroate => Dihydrofolate. ATP + Dihydropteroate + L-Glutamate <=> ADP + Orthophosphate + Dihydrofolate (R02237, EC 6.3.2.12, 6.3.2.17). Catalysed by dihydrofolate synthase / folylpolyglutamate synthase: Deide_02860, Deide_20591.
9. Dihydrofolate <=> Tetrahydrofolate. Tetrahydrofolate + NAD+ <=> Dihydrofolate + NADH + H+ (R00936, EC 1.5.1.3). Catalysed by dihydrofolate reductase: dfrA (Deide_23020). Alternatively: Tetrahydrofolate + NADP+ <=> Dihydrofolate + NADPH + H+ (R00939, EC 1.5.1.3). Catalysed by dihydrofolate reductase: dfrA.

## De novo pyrimidine biosynthesis, glutamine (+ PRPP) => UMP (module M00051, partly present)
1. L-Glutamine => Carbamoyl phosphate. 2 ATP + L-Glutamine + HCO3- + H2O <=> 2 ADP + Orthophosphate + L-Glutamate + Carbamoyl phosphate (R00575, EC 6.3.5.5). Catalysed by carbamoyl-phosphate synthase large subunit: carB (Deide_00700); carbamoyl-phosphate synthase small subunit: Deide_00810.
2. Carbamoyl phosphate => N-Carbamoyl-L-aspartate. Carbamoyl phosphate + L-Aspartate <=> Orthophosphate + N-Carbamoyl-L-aspartate (R01397, EC 2.1.3.2). Catalysed by aspartate carbamoyltransferase catalytic subunit: pyrB (Deide_18110).
3. N-Carbamoyl-L-aspartate => (S)-Dihydroorotate. (S)-Dihydroorotate + H2O <=> N-Carbamoyl-L-aspartate (R01993, EC 3.5.2.3). Catalysed by dihydroorotase: pyrC (Deide_18120).
4. (S)-Dihydroorotate => Orotate. (S)-Dihydroorotate + Quinone <=> Orotate + Hydroquinone (R01868, EC 1.3.5.2). Catalysed by dihydroorotate dehydrogenase: Deide_18190.
5. Orotate + 5-Phospho-alpha-D-ribose 1-diphosphate => Orotidine 5'-phosphate. Orotidine 5'-phosphate + Diphosphate <=> Orotate + 5-Phospho-alpha-D-ribose 1-diphosphate (R01870, EC 2.4.2.10). Catalysed by orotate phosphoribosyltransferase: pyrE (Deide_19850).
6. Orotidine 5'-phosphate => UMP. Orotidine 5'-phosphate <=> UMP + CO2 (R00965, EC 4.1.1.23). Catalysed by orotidine-5'-phosphate decarboxylase: pyrF (Deide_17030).

## NAD biosynthesis, tryptophan => quinolinate => NAD (module M00912, partly present)
1. L-Tryptophan => L-Formylkynurenine. L-Tryptophan + Oxygen <=> L-Formylkynurenine (R00678, EC 1.13.11.11). Catalysed by tryptophan 2,3-dioxygenase: Deide_2p01440.
2. L-Formylkynurenine => L-Kynurenine. L-Formylkynurenine + H2O <=> Formate + L-Kynurenine (R01959, EC 3.5.1.9). Catalysed by arylformamidase: putative cyclase (Deide_15520).
3. L-Kynurenine => 3-Hydroxy-L-kynurenine. Reaction R01960. No gene is listed for this step.
4. 3-Hydroxy-L-kynurenine => 3-Hydroxyanthranilate. 3-Hydroxy-L-kynurenine + H2O <=> 3-Hydroxyanthranilate + L-Alanine (R02668, EC 3.7.1.3). Catalysed by kynureninase: Deide_2p01450.
5. 3-Hydroxyanthranilate => 2-Amino-3-carboxymuconate semialdehyde. Reaction R02665. No gene is listed for this step.
6. 2-Amino-3-carboxymuconate semialdehyde => Quinolinate. Quinolinate + H2O <=> 2-Amino-3-carboxymuconate semialdehyde (R04293). Non-enzymatic.
7. Quinolinate => Nicotinate D-ribonucleotide. Nicotinate D-ribonucleotide + Diphosphate + CO2 <=> Quinolinate + 5-Phospho-alpha-D-ribose 1-diphosphate (R03348, EC 2.4.2.19). Catalysed by nicotinate-nucleotide pyrophosphorylase (carboxylating): nadC (Deide_13560).
8. Nicotinate D-ribonucleotide => Deamino-NAD+. Reaction R03005. No gene is listed for this step.
9. Deamino-NAD+ => NAD+. ATP + Deamino-NAD+ + Ammonia <=> AMP + Diphosphate + NAD+ (R00189, EC 6.3.1.5). Catalysed by NAD+ synthase: nadE (Deide_15170).

## Thiamine biosynthesis, prokaryotes, AIR (+ DXP/glycine) => TMP/TPP (module M00895, partly present)
1. Sulfur-carrier protein => Adenylyl-[sulfur-carrier protein]. Reaction R07459. No gene is listed for this step.
2. Adenylyl-[sulfur-carrier protein] => Thiocarboxy-[sulfur-carrier protein]. Reaction R07461. No gene is listed for this step.
3. New starting compound: Glycine => Iminoglycine. Glycine + Oxygen <=> Iminoglycine + Hydrogen peroxide (R07463, EC 1.4.3.19). Catalysed by glycine oxidase: Deide_04540.
4. 1-Deoxy-D-xylulose 5-phosphate + Iminoglycine + Thiocarboxy-[sulfur-carrier protein] => 2-[(2R,5Z)-2-Carboxy-4-methylthiazol-5(2H)-ylidene]ethyl phosphate. 1-Deoxy-D-xylulose 5-phosphate + Iminoglycine + Thiocarboxy-[sulfur-carrier protein] <=> 2-[(2R,5Z)-2-Carboxy-4-methylthiazol-5(2H)-ylidene]ethyl phosphate + Sulfur-carrier protein + 2 H2O (R10247, EC 2.8.1.10). Catalysed by thiazole synthase: thiG (Deide_04530).
5. 2-[(2R,5Z)-2-Carboxy-4-methylthiazol-5(2H)-ylidene]ethyl phosphate => 2-(2-Carboxy-4-methylthiazol-5-yl)ethyl phosphate. Reaction R09977. No gene is listed for this step.
6. New starting compound: Aminoimidazole ribotide => 4-Amino-2-methyl-5-(phosphooxymethyl)pyrimidine. Aminoimidazole ribotide + S-Adenosyl-L-methionine <=> 4-Amino-2-methyl-5-(phosphooxymethyl)pyrimidine + 5'-Deoxyadenosine + L-Methionine + Formate + CO (R03472, EC 4.1.99.17). Catalysed by phosphomethylpyrimidine synthase: thiC (Deide_04510).
7. 4-Amino-2-methyl-5-(phosphooxymethyl)pyrimidine => 4-Amino-5-hydroxymethyl-2-methylpyrimidine diphosphate. ATP + 4-Amino-2-methyl-5-(phosphooxymethyl)pyrimidine <=> ADP + 4-Amino-5-hydroxymethyl-2-methylpyrimidine diphosphate (R04509, EC 2.7.4.7). Catalysed by hydroxymethylpyrimidine/phosphomethylpyrimidine kinase: thiD (Deide_04550).
8. 4-Amino-5-hydroxymethyl-2-methylpyrimidine diphosphate + 2-(2-Carboxy-4-methylthiazol-5-yl)ethyl phosphate => Thiamin monophosphate. 4-Amino-5-hydroxymethyl-2-methylpyrimidine diphosphate + 2-(2-Carboxy-4-methylthiazol-5-yl)ethyl phosphate <=> Thiamin monophosphate + Diphosphate + CO2 (R10712, EC 2.5.1.3). Catalysed by thiamine-phosphate pyrophosphorylase: thiE (Deide_04520).
9. Thiamin monophosphate => Thiamin diphosphate. Reaction R00617. No gene is listed for this step.

## NAD biosynthesis, aspartate => quinolinate => NAD (module M00115, partly present)
1. L-Aspartate => Iminoaspartate. L-Aspartate + Oxygen <=> Iminoaspartate + Hydrogen peroxide (R00481, EC 1.4.3.16). Catalysed by L-aspartate oxidase: Deide_13550.
2. Iminoaspartate => Quinolinate. Quinolinate + 2 H2O + Orthophosphate <=> Iminoaspartate + Glycerone phosphate (R04292, EC 2.5.1.72). Catalysed by quinolinate synthase: Deide_13570.
3. Quinolinate => Nicotinate D-ribonucleotide. Reaction R03348 (nadC), as in step 7 of module M00912.
4. Nicotinate D-ribonucleotide => Deamino-NAD+. Reaction R03005. No gene is listed for this step.
5. Deamino-NAD+ => NAD+. Reaction R00189 (nadE), as in step 9 of module M00912.

## C1-unit interconversion, prokaryotes (module M00140, partly present)
1. Tetrahydrofolate => 5,10-Methylenetetrahydrofolate. 5,10-Methylenetetrahydrofolate + Glycine + H2O <=> Tetrahydrofolate + L-Serine (R00945, EC 2.1.2.1). Catalysed by glycine hydroxymethyltransferase: glyA (Deide_20930).
2. 5,10-Methylenetetrahydrofolate <=> 5,10-Methenyltetrahydrofolate. 5,10-Methylenetetrahydrofolate + NADP+ <=> 5,10-Methenyltetrahydrofolate + NADPH (R01220, EC 1.5.1.5). Catalysed by methylenetetrahydrofolate dehydrogenase (NADP+) / methenyltetrahydrofolate cyclohydrolase: Deide_12261, folD (Deide_16010).
3. 5,10-Methenyltetrahydrofolate <=> 10-Formyltetrahydrofolate. 5,10-Methenyltetrahydrofolate + H2O <=> 10-Formyltetrahydrofolate + H+ (R01655, EC 3.5.4.9). Catalysed by methylenetetrahydrofolate dehydrogenase (NADP+) / methenyltetrahydrofolate cyclohydrolase: Deide_12261, folD.
4. 10-Formyltetrahydrofolate => Tetrahydrofolate. Reaction R00943. No gene is listed for this step.

## Further reactions
* (1R,6R)-6-Hydroxy-2-succinylcyclohexa-2,4-diene-1-carboxylate => 2-Succinylbenzoate. 2-Succinylbenzoate + H2O <=> (1R,6R)-6-Hydroxy-2-succinylcyclohexa-2,4-diene-1-carboxylate (R04031, EC 4.2.1.113). Catalysed by o-succinylbenzoate synthase: Deide_03010.
* 1,4-Dihydroxy-2-naphthoyl-CoA => 1,4-Dihydroxy-2-naphthoate. 1,4-Dihydroxy-2-naphthoyl-CoA + H2O <=> 1,4-Dihydroxy-2-naphthoate + CoA (R07262, EC 3.1.2.28). Catalysed by 1,4-dihydroxy-2-naphthoyl-CoA hydrolase: Deide_00430, Deide_3p01440.
* Precorrin 2 => Precorrin 3A. S-Adenosyl-L-methionine + Precorrin 2 <=> S-Adenosyl-L-homocysteine + Precorrin 3A + H+ (R03948, EC 2.1.1.130). Catalysed by precorrin-2/cobalt-factor-2 C20-methyltransferase: Deide_2p01600.
* Precorrin 4 => Precorrin 5. S-Adenosyl-L-methionine + Precorrin 4 <=> S-Adenosyl-L-homocysteine + Precorrin 5 (R05181, EC 2.1.1.133). Catalysed by precorrin-4/cobalt-precorrin-4 C11-methyltransferase: cobM.
* Precorrin 8X <=> Hydrogenobyrinate (R05177, EC 5.4.99.61). Catalysed by precorrin-8X/cobalt-precorrin-8 methylmutase: cobH.
* Hydrogenobyrinate => Hydrogenobyrinate a,c diamide. Hydrogenobyrinate + 2 L-Glutamine + 2 ATP + 2 H2O <=> Hydrogenobyrinate a,c diamide + 2 Orthophosphate + 2 L-Glutamate + 2 ADP (R05224, EC 6.3.5.9). Catalysed by cobyrinic acid a,c-diamide synthase: cobB.
* Hydrogenobyrinate a,c diamide => Cob(II)yrinate a,c diamide. Hydrogenobyrinate a,c diamide + Cobalt ion + ATP + H2O <=> Cob(II)yrinate a,c diamide + Orthophosphate + ADP + H+ (R05227, EC 6.6.1.2). Catalysed by cobaltochelatase CobN: cobN (Deide_2p01670).
* Demethylmenaquinol => Menaquinol. Demethylmenaquinol + S-Adenosyl-L-methionine <=> Menaquinol + S-Adenosyl-L-homocysteine (R09736, EC 2.1.1.163). Catalysed by demethylmenaquinone methyltransferase / 2-methoxy-6-polyprenyl-1,4-benzoquinol methylase: ubiE (Deide_22750).
* 4-Hydroxybenzoate + all-trans-Polyprenyl diphosphate => 4-Hydroxy-3-polyprenylbenzoate. all-trans-Polyprenyl diphosphate + 4-Hydroxybenzoate <=> 4-Hydroxy-3-polyprenylbenzoate + Diphosphate (R05000, EC 2.5.1.39). Catalysed by 4-hydroxybenzoate polyprenyltransferase: Deide_01440.
* 4-Hydroxy-3-polyprenylbenzoate => 2-Polyprenylphenol. 2-Polyprenylphenol + CO2 <=> 4-Hydroxy-3-polyprenylbenzoate (R04985, EC 4.1.1.98). Catalysed by 4-hydroxy-3-polyprenylbenzoate decarboxylase: Deide_01420; flavin prenyltransferase: Deide_00240.
* 2-Methoxy-6-all-trans-polyprenyl-1,4-benzoquinol => 5-Methoxy-2-methyl-3-(all-trans-polyprenyl)benzene-1,4-diol. S-Adenosyl-L-methionine + 2-Methoxy-6-all-trans-polyprenyl-1,4-benzoquinol <=> S-Adenosyl-L-homocysteine + 5-Methoxy-2-methyl-3-(all-trans-polyprenyl)benzene-1,4-diol (R09737, EC 2.1.1.201). Catalysed by demethylmenaquinone methyltransferase / 2-methoxy-6-polyprenyl-1,4-benzoquinol methylase: ubiE.
* D-Fructose 6-phosphate => D-Mannose 6-phosphate. D-Mannose 6-phosphate <=> D-Fructose 6-phosphate (R00772, EC 5.3.1.8). Catalysed by mannose-6-phosphate isomerase: manA (Deide_2p01530).
* L-Gulonate => L-Gulono-1,4-lactone. L-Gulono-1,4-lactone + H2O <=> L-Gulonate (R02933, EC 3.1.1.17). Catalysed by gluconolactonase: Deide_21410.
* Pyridoxine phosphate => Pyridoxal phosphate. Pyridoxine phosphate + Oxygen <=> Hydrogen peroxide + Pyridoxal phosphate (R00278, EC 1.4.3.5). Catalysed by pyridoxamine 5'-phosphate oxidase: Deide_06601.
* Thiamine => Thiamin diphosphate. ATP + Thiamine <=> AMP + Thiamin diphosphate (R00619, EC 2.7.6.2). Catalysed by thiamine pyrophosphokinase: Deide_15890.
* (2R)-O-Phospho-3-sulfolactate => (2R)-3-Sulfolactate. (2R)-O-Phospho-3-sulfolactate + H2O <=> (2R)-3-Sulfolactate + Orthophosphate (R05789, EC 3.1.3.71). Catalysed by 2-phosphosulfolactate phosphatase: Deide_08120.
* 3-Aminopropanal => beta-Alanine. 3-Aminopropanal + NAD+ + H2O <=> beta-Alanine + NADH + H+ (R00904, EC 1.2.1.3). Catalysed by aldehyde dehydrogenase (NAD+): Deide_21140, Deide_2p00500.
* D-Ribose 5-phosphate + D-Glyceraldehyde 3-phosphate + L-Glutamine => Pyridoxal phosphate. D-Ribose 5-phosphate + D-Glyceraldehyde 3-phosphate + L-Glutamine <=> Pyridoxal phosphate + L-Glutamate + 3 H2O + Orthophosphate (R10089, EC 4.3.3.6). Catalysed by pyridoxal 5'-phosphate synthase pdxS subunit: Deide_11610; pyridoxal 5'-phosphate synthase pdxT subunit: Deide_11600.
* (R)-2-Hydroxybutane-1,2,4-tricarboxylate <=> Homoisocitrate (R09720, EC 4.2.1.114). Catalysed by methanogen homoaconitase large subunit: Deide_13470; methanogen homoaconitase small subunit: Deide_13460.
* (R)-(Homo)2-citrate <=> (-)-threo-Iso(homo)2-citrate (R10391, EC 4.2.1.114). Catalysed by methanogen homoaconitase large subunit: Deide_13470; methanogen homoaconitase small subunit: Deide_13460.
* (R)-(Homo)3-citrate <=> (-)-threo-Iso(homo)3-citrate (R10394, EC 4.2.1.114). Catalysed by methanogen homoaconitase large subunit: Deide_13470; methanogen homoaconitase small subunit: Deide_13460.
* 4-Amino-4-deoxychorismate => 4-Aminobenzoate. 4-Amino-4-deoxychorismate <=> 4-Aminobenzoate + Pyruvate (R05553, EC 4.1.3.38). Catalysed by 4-amino-4-deoxychorismate lyase: Deide_18230.
* Phylloquinone => Phylloquinol. Phylloquinone + NADH + H+ <=> Phylloquinol + NAD+ (R03816, EC 1.6.5.2). Catalysed by NAD(P)H dehydrogenase (quinone): Deide_3p02491; NAD(P)H dehydrogenase (quinone): wrbA (Deide_3p01190).
* Heme => Heme O. Heme + H2O + trans,trans-Farnesyl diphosphate <=> Heme O + Diphosphate (R07411, EC 2.5.1.141). Catalysed by heme o synthase: ctaB (Deide_18310).
* Heme O => Heme A. Heme O + H2O + 2 Acceptor <=> Heme A + 2 Reduced acceptor (R07412, EC 1.17.99.9). Catalysed by heme a synthase: Deide_18300.
* GTP => 7,8-Dihydroneopterin 3'-triphosphate. GTP + H2O <=> 7,8-Dihydroneopterin 3'-triphosphate + Formate (R00424, EC 3.5.4.16). Catalysed by GTP cyclohydrolase IA: Deide_02700.
* 7,8-Dihydroneopterin 3'-triphosphate => 6-Pyruvoyltetrahydropterin. 7,8-Dihydroneopterin 3'-triphosphate <=> 6-Pyruvoyltetrahydropterin + Triphosphate (R04286, EC 4.2.3.12). Catalysed by 6-pyruvoyltetrahydropterin/6-carboxytetrahydropterin synthase: Deide_00320.
* 4-Methyl-5-(2-phosphooxyethyl)thiazole + 4-Amino-5-hydroxymethyl-2-methylpyrimidine diphosphate => Thiamin monophosphate. 4-Amino-5-hydroxymethyl-2-methylpyrimidine diphosphate + 4-Methyl-5-(2-phosphooxyethyl)thiazole <=> Diphosphate + Thiamin monophosphate (R03223, EC 2.5.1.3). Catalysed by thiamine-phosphate pyrophosphorylase: thiE.
* Menaquinone => Menaquinol. Menaquinone + H+ + NADH <=> Menaquinol + NAD+ (R02964, EC 1.6.5.2). Catalysed by NAD(P)H dehydrogenase (quinone): Deide_3p02491; NAD(P)H dehydrogenase (quinone): wrbA.
* Dihydrofolate <=> Folate. Dihydrofolate + NAD+ <=> Folate + NADH + H+ (R02235, EC 1.5.1.3). Catalysed by dihydrofolate reductase: dfrA.
* Folate => Tetrahydrofolate. Tetrahydrofolate + 2 NAD+ <=> Folate + 2 NADH + 2 H+ (R00937, EC 1.5.1.3). Catalysed by dihydrofolate reductase: dfrA.
* Tetrahydrofolate <=> THF-L-glutamate. ATP + Tetrahydrofolate + L-Glutamate <=> ADP + Orthophosphate + THF-L-glutamate (R00942, EC 6.3.2.17). Catalysed by dihydrofolate synthase / folylpolyglutamate synthase: Deide_02860, Deide_20591.
* Folate => Tetrahydrofolate. Tetrahydrofolate + 2 NADP+ <=> Folate + 2 NADPH + 2 H+ (R00940, EC 1.5.1.3). Catalysed by dihydrofolate reductase: dfrA.
* Dihydrofolate <=> Folate. Dihydrofolate + NADP+ <=> Folate + NADPH + H+ (R02236, EC 1.5.1.3). Catalysed by dihydrofolate reductase: dfrA.
* UDP-glucuronate <=> UDP-D-galacturonate (R01385, EC 5.1.3.6). Catalysed by UDP-glucuronate 4-epimerase: putative UDP-glucuronate 4-epimerase (Deide_20290).
* 4-Amino-5-hydroxymethyl-2-methylpyrimidine => 4-Amino-2-methyl-5-(phosphooxymethyl)pyrimidine. ATP + 4-Amino-5-hydroxymethyl-2-methylpyrimidine <=> ADP + 4-Amino-2-methyl-5-(phosphooxymethyl)pyrimidine (R03471, EC 2.7.1.49). Catalysed by hydroxymethylpyrimidine/phosphomethylpyrimidine kinase: thiD.
* Enzyme N6-(dihydrolipoyl)lysine <=> Enzyme N6-(lipoyl)lysine. Enzyme N6-(dihydrolipoyl)lysine + NAD+ <=> Enzyme N6-(lipoyl)lysine + NADH + H+ (R07618, EC 1.8.1.4). Catalysed by dihydrolipoyl dehydrogenase: Deide_20540, Deide_22710.
* Pyridoxal <=> Pyridoxal phosphate. ATP + Pyridoxal <=> ADP + Pyridoxal phosphate (R00174, EC 2.7.1.35). Catalysed by pyridoxine kinase: pdxY (Deide_01840).
* L-Methionine => S-Adenosyl-L-methionine. Orthophosphate + Diphosphate + S-Adenosyl-L-methionine <=> ATP + L-Methionine + H2O (R00177, EC 2.5.1.6). Catalysed by S-adenosylmethionine synthetase: metK (Deide_19790).
* Nicotinamide => Nicotinate. Nicotinamide + H2O <=> Nicotinate + Ammonia (R01268, EC 3.5.1.19). Catalysed by nicotinamidase/pyrazinamidase: Deide_16480.
* Nicotinate => Nicotinate D-ribonucleotide. Nicotinate D-ribonucleotide + Diphosphate + ADP + Orthophosphate <=> Nicotinate + 5-Phospho-alpha-D-ribose 1-diphosphate + ATP + H2O + H+ (R01724, EC 6.3.4.21). Catalysed by nicotinate phosphoribosyltransferase: Deide_08070.
* Cob(I)alamin => Cobamide coenzyme. ATP + Cob(I)alamin <=> Triphosphate + Cobamide coenzyme (R01492, EC 2.5.1.17). Catalysed by cob(I)alamin adenosyltransferase: Deide_16970; cob(I)alamin adenosyltransferase: btuR.
* Pyridoxine <=> Pyridoxine phosphate. ATP + Pyridoxine <=> ADP + Pyridoxine phosphate (R01909, EC 2.7.1.35). Catalysed by pyridoxine kinase: pdxY.
* L-Cysteine => [Enzyme]-S-sulfanylcysteine. [Enzyme]-cysteine + L-Cysteine <=> [Enzyme]-S-sulfanylcysteine + L-Alanine (R07460, EC 2.8.1.7). Catalysed by cysteine desulfurase: iscS (Deide_06740).
* Reduced FMN => Dimethylbenzimidazole. Reduced FMN + Oxygen <=> Dimethylbenzimidazole + D-Erythrose 4-phosphate + H2O (R09083, EC 1.13.11.79). Catalysed by 5,6-dimethylbenzimidazole synthase: Deide_2p01660.
* 7,8-Dihydrobiopterin => Tetrahydrobiopterin. Tetrahydrobiopterin + NADP+ <=> 7,8-Dihydrobiopterin + NADPH + H+ (R11765, EC 1.5.1.3). Catalysed by dihydrofolate reductase: dfrA.
* THF-polyglutamate <=> THF-polyglutamate. ATP + THF-polyglutamate(n) + L-Glutamate <=> ADP + Orthophosphate + THF-polyglutamate(n+1) (R04241, EC 6.3.2.17). Catalysed by dihydrofolate synthase / folylpolyglutamate synthase: Deide_02860, Deide_20591.

## Modules complete in this genome
* Adenine ribonucleotide biosynthesis, IMP => ADP,ATP (M00049)
* Pyrimidine ribonucleotide biosynthesis, UMP => UDP/UTP,CDP/CTP (M00052)
* Pantothenate biosynthesis, valine/L-aspartate => pantothenate (M00119)
* Coenzyme A biosynthesis, pantothenate => CoA (M00120)
* Cobalamin biosynthesis, cobyrinate a,c-diamide => cobalamin (M00122)
* Lipoic acid biosynthesis, plants and bacteria, octanoyl-ACP => dihydrolipoyl-E2/H (M00881)
* Molybdenum cofactor biosynthesis, GTP => molybdenum cofactor (M00880)
* Pyridoxal phosphate biosynthesis, R5P + glyceraldehyde-3P + glutamine => pyridoxal-P (M00916)
* Menaquinone biosynthesis, futalosine pathway (M00930)
